One subsystem of model_with_databases_subs (diCenzo-Lab/011_2023_Soybean_FBA), a genome-scale metabolic model of an organism or community that the file does not name: 3 reactions and 65 genes.

- Leave_ATP + Leave_BETA-D-FRUCTOSE -> Leave_ADP + Leave_FRUCTOSE-6P + Leave_PROTON in the cytosol. Leave R FRUCTOKINASE-RXN c, encoded by Leave_GN7V-43253 or Leave_GN7V-57088 or Leave_GN7V-49822 or Leave_GN7V-41644 or Leave_GN7V-48590 or Leave_GN7V-64116 or Leave_GN7V-49301 or Leave_GN7V-53562 or Leave_GN7V-41806 or Leave_GN7V-42255 or Leave_GN7V-52535 or Leave_GN7V-65154 or Leave_GN7V-66647 or Leave_GN7V-42008 or Leave_GN7V-42034 or Leave_GN7V-43016 or Leave_GN7V-44554 or Leave_GN7V-44804 or Leave_GN7V-46338 or Leave_GN7V-48779 or Leave_GN7V-51426 or Leave_GN7V-54580 or Leave_GN7V-55152 or Leave_GN7V-56351 or Leave_GN7V-56680 or Leave_GN7V-56901 or Leave_GN7V-57910 or Leave_GN7V-57998 or Leave_GN7V-59246 or Leave_GN7V-62134 or Leave_GN7V-63455.
- Root_ATP + Root_BETA-D-FRUCTOSE -> Root_ADP + Root_FRUCTOSE-6P + Root_PROTON in the cytosol. Root R FRUCTOKINASE-RXN c, encoded by Root_GN7V-43253 or Root_GN7V-57088 or Root_GN7V-49822 or Root_GN7V-41644 or Root_GN7V-48590 or Root_GN7V-64116 or Root_GN7V-49301 or Root_GN7V-53562 or Root_GN7V-41806 or Root_GN7V-42255 or Root_GN7V-52535 or Root_GN7V-65154 or Root_GN7V-66647 or Root_GN7V-42008 or Root_GN7V-42034 or Root_GN7V-43016 or Root_GN7V-44554 or Root_GN7V-44804 or Root_GN7V-46338 or Root_GN7V-48779 or Root_GN7V-51426 or Root_GN7V-54580 or Root_GN7V-55152 or Root_GN7V-56351 or Root_GN7V-56680 or Root_GN7V-56901 or Root_GN7V-57910 or Root_GN7V-57998 or Root_GN7V-59246 or Root_GN7V-62134 or Root_GN7V-63455.
- Nodule_ATP + Nodule_BETA-D-FRUCTOSE -> Nodule_ADP + Nodule_FRUCTOSE-6P + Nodule_MNXM1 in the cytosol. Nodule R FRUCTOKINASE-RXN c, encoded by Nodule_GN7V-57088 or Nodule_GN7V-44554 or Nodule_GN7V-57998.

Subsystem: Amino sugar and nucleotide sugar metabolism rn01250 Biosynthesis of nucleotide sugars